One subsystem of RA9 (SystemsBioinformatics/pub-data), a genome-scale metabolic model of Pseudomonas putida KT2440: 9 reactions and 10 genes.

1. 3,4 dihydroxy-2-butanone-4-phosphate synthase;3,4-dihydroxy-2-butanone-4-phosphate synthase;3,4-dihydroxy-2-butanone 4-phosphate synthase, EC 4.1.99.12
   D-ribulose 5-phosphate => 1-deoxy-L-glycero-tetrulose 4-phosphate + formate + H+  (system)
   Genes: PP_0516 or PP_0530 or PP_3813

2. 6,7-dimethyl-8-ribityllumazine synthase, EC 2.5.1.78
   5-amino-6-(D-ribitylamino)uracil + 1-deoxy-L-glycero-tetrulose 4-phosphate => 6,7-dimethyl-8-(1-D-ribityl)lumazine + H+ + phosphate + 2 H2O  (system)
   Genes: PP_0517

3. riboflavine synthetase;riboflavin synthase;riboflaving synthase, EC 2.5.1.9
   2 6,7-dimethyl-8-(1-D-ribityl)lumazine + H+ => 5-amino-6-(D-ribitylamino)uracil + riboflavin  (system)
   Genes: PP_0515 or PP_2916

4. riboflavin kinase, EC 2.7.1.26
   ATP + riboflavin => ADP + FMN + H+  (system)
   Genes: PP_0602

5. FAD synthetase;FMN adenylyltransferase, EC 2.7.7.2
   ATP + FMN + H+ => FAD + diphosphate  (system)
   Genes: PP_0602

6. GTP cyclohydrolase II, EC 3.5.4.25
   GTP + 3 H2O => 2,5-diamino-6-(5-phospho-D-ribosylamino)pyrimidin-4(3H)-one + formate + diphosphate + 2 H+  (system)
   Genes: PP_0516 or PP_0522 or PP_3813

7. diaminohydroxyphosphoribosylaminopyrimidine deaminase, EC 3.5.4.26
   2,5-diamino-6-(5-phospho-D-ribosylamino)pyrimidin-4(3H)-one + H+ + H2O => ammonium + 5-amino-6-(5-phospho-D-ribosylamino)uracil  (system)
   Genes: PP_0514

8. 5-amino-6-(5-phosphoribosylamino)uracil reductase, EC 1.1.1.193
   5-amino-6-(5-phospho-D-ribosylamino)uracil + NADPH + H+ => 5-amino-6-(5-phospho-D-ribitylamino)uracil + NADP+  (system)
   Genes: PP_0514

9. 5-amino-6-(5-phospho-D-ribitylamino)uracil phosphatase, EC 3.1.3.104
   5-amino-6-(5-phospho-D-ribitylamino)uracil + H2O => 5-amino-6-(D-ribitylamino)uracil + phosphate  (system)
   Genes: PP_5231

Genes: PP_0602, PP_5231, PP_0514, PP_0517, PP_0515, PP_2916, PP_0516, PP_0530, PP_3813, PP_0522

Subsystem: flavin biosynthesis I (bacteria and plants)